thiamine salvage IV (yeast) in Hyphomicrobium nitrativorans
Subsystem of Hyphomicrobium-nitrativorans (paromita98/RECONSTRUCTION-OF-GENOME-SCALE-METABOLIC-MODEL), a genome-scale metabolic model of Hyphomicrobium nitrativorans. It holds 4 reactions and 1 gene.

1. ATP:4-amino-5-hydroxymethyl-2-methylpyrimidine 5-phosphotransferase, EC 2.7.1.49
   ATP + Toxopyrimidine → H+ + ADP + 4-Amino-5-phosphomethyl-2-methylpyrimidine  (cytosol)
   Genes: NC_022997_1_2316559_2315786

2. ATP:4-amino-2-methyl-5-phosphomethylpyrimidine phosphotransferase, EC 2.7.4.7
   H+ + ATP + 4-Amino-5-phosphomethyl-2-methylpyrimidine ⇌ ADP + 4-Amino-2-methyl-5-diphosphomethylpyrimidine  (cytosol)
   Genes: NC_022997_1_2316559_2315786

3. 2-methyl-4-amino-5-hydroxymethylpyrimidine-diphosphate:4-methyl-5-(2-phosphoethyl)-thiazole 2-methyl-4-aminopyridine-5-methenyltransferase, EC 2.5.1.3
   4-Methyl-5--2-phosphoethyl-thiazole + 4-Amino-2-methyl-5-diphosphomethylpyrimidine → PPi + Thiamine phosphate  (cytosol)

4. thiamine-phosphate diphosphorylase, EC 2.5.1.3
   H+ + 4-Amino-2-methyl-5-diphosphomethylpyrimidine + 2-(2-Carboxy-4-methylthiazol-5-yl)ethyl phosphate → CO2 + PPi + Thiamine phosphate  (cytosol)